A KEGG organism pathway
Organism: Pseudomonas aeruginosa PAO1 (Prokaryotes > Bacteria > other Gammaproteobacteria > Pseudomonas)
The steps and any description are KEGG's general ones. This genome's genes are matched to them by orthology.

Reaction sequence 1 (genes listed for only part of it):
(1) 5-Phospho-alpha-D-ribose 1-diphosphate <=> 1-(5-Phospho-D-ribosyl)-ATP. 1-(5-Phospho-D-ribosyl)-ATP + Diphosphate <=> ATP + 5-Phospho-alpha-D-ribose 1-diphosphate (R01071, EC 2.4.2.17). Catalysed by ATP phosphoribosyltransferase: hisG (PA4449); ATP phosphoribosyltransferase regulatory subunit: PA4939.
(2) 1-(5-Phospho-D-ribosyl)-ATP => Phosphoribosyl-AMP. 1-(5-Phospho-D-ribosyl)-ATP + H2O <=> Phosphoribosyl-AMP + Diphosphate (R04035, EC 3.6.1.31). Catalysed by phosphoribosyl-ATP pyrophosphohydrolase: hisE (PA5067).
(3) Phosphoribosyl-AMP => 5-(5-Phospho-D-ribosylaminoformimino)-1-(5-phosphoribosyl)-imidazole-4-carboxamide. Phosphoribosyl-AMP + H2O <=> 5-(5-Phospho-D-ribosylaminoformimino)-1-(5-phosphoribosyl)-imidazole-4-carboxamide (R04037, EC 3.5.4.19). Catalysed by phosphoribosyl-AMP cyclohydrolase: hisI (PA5066).
(4) 5-(5-Phospho-D-ribosylaminoformimino)-1-(5-phosphoribosyl)-imidazole-4-carboxamide <=> N-(5'-Phospho-D-1'-ribulosylformimino)-5-amino-1-(5''-phospho-D-ribosyl)-4-imidazolecarboxamide (R04640, EC 5.3.1.16). Catalysed by phosphoribosylformimino-5-aminoimidazole carboxamide ribotide isomerase: hisA (PA5141).
(5) N-(5'-Phospho-D-1'-ribulosylformimino)-5-amino-1-(5''-phospho-D-ribosyl)-4-imidazolecarboxamide => D-erythro-1-(Imidazol-4-yl)glycerol 3-phosphate. N-(5'-Phospho-D-1'-ribulosylformimino)-5-amino-1-(5''-phospho-D-ribosyl)-4-imidazolecarboxamide + L-Glutamine <=> D-erythro-1-(Imidazol-4-yl)glycerol 3-phosphate + 1-(5'-Phosphoribosyl)-5-amino-4-imidazolecarboxamide + L-Glutamate (R04558, EC 4.3.2.10). Catalysed by imidazole glycerol-phosphate synthase subunit HisF: hisF1 (PA5140), hisF2 (PA3151); imidazole glycerol-phosphate synthase subunit HisH: hisH1 (PA5142), hisH2 (PA3152).
(6) D-erythro-1-(Imidazol-4-yl)glycerol 3-phosphate => 3-(Imidazol-4-yl)-2-oxopropyl phosphate. D-erythro-1-(Imidazol-4-yl)glycerol 3-phosphate <=> 3-(Imidazol-4-yl)-2-oxopropyl phosphate + H2O (R03457, EC 4.2.1.19). Catalysed by imidazoleglycerol-phosphate dehydratase: hisB (PA5143).
(7) 3-(Imidazol-4-yl)-2-oxopropyl phosphate <=> L-Histidinol phosphate. L-Histidinol phosphate + 2-Oxoglutarate <=> 3-(Imidazol-4-yl)-2-oxopropyl phosphate + L-Glutamate (R03243, EC 2.6.1.9). Catalysed by histidinol-phosphate aminotransferase: PA2531, hisC1 (PA4447), hisC2 (PA3165).
(8) L-Histidinol phosphate => L-Histidinol. Reaction R03013. No gene is listed for this step.
(9) L-Histidinol => L-Histidinal. L-Histidinol + NAD+ <=> L-Histidinal + NADH + H+ (R03012, EC 1.1.1.23). Catalysed by histidinol dehydrogenase: hisD (PA4448).
(10) L-Histidinal => L-Histidine. L-Histidinal + H2O + NAD+ <=> L-Histidine + NADH + H+ (R01163, EC 1.1.1.23). Catalysed by histidinol dehydrogenase: hisD.

Reaction sequence 2:
(1) L-Histidine => Urocanate. L-Histidine <=> Urocanate + Ammonia (R01168, EC 4.3.1.3). Catalysed by histidine ammonia-lyase: PA5093, hutH (PA5098).
(2) Urocanate => 4-Imidazolone-5-propanoate. 4-Imidazolone-5-propanoate <=> Urocanate + H2O (R02914, EC 4.2.1.49). Catalysed by urocanate hydratase: hutU (PA5100).
(3) 4-Imidazolone-5-propanoate => N-Formimino-L-glutamate. 4-Imidazolone-5-propanoate + H2O <=> N-Formimino-L-glutamate (R02288, EC 3.5.2.7). Catalysed by imidazolonepropionase: hutI (PA5092).
(4) N-Formimino-L-glutamate => N-Formyl-L-glutamate. N-Formimino-L-glutamate + H2O <=> N-Formyl-L-glutamate + Ammonia (R02286, EC 3.5.3.13). Catalysed by formimidoylglutamate deiminase: PA5106.
(5) N-Formyl-L-glutamate => L-Glutamate. N-Formyl-L-glutamate + H2O <=> Formate + L-Glutamate (R00525, EC 3.5.1.68). Catalysed by N-formylglutamate deformylase: hutG (PA5091).
- Alternative to steps 4-5: N-Formimino-L-glutamate => L-Glutamate. N-Formimino-L-glutamate + H2O <=> L-Glutamate + Formamide (R02285, EC 3.5.3.8). Catalysed by formiminoglutamase: PA3175.

Further reactions:
- Imidazole-4-acetaldehyde => Imidazole-4-acetate. Imidazole-4-acetaldehyde + NAD+ + H2O <=> Imidazole-4-acetate + NADH + H+ (R04065, EC 1.2.1.3). Catalysed by aldehyde dehydrogenase (NAD+): PA1027, PA4899.
- N-Methylhistamine => Methylimidazole acetaldehyde. N-Methylhistamine + H2O + Oxygen <=> Methylimidazole acetaldehyde + Ammonia + Hydrogen peroxide (R04674, EC 1.4.3.4). Catalysed by monoamine oxidase: PA0421.

The pathway described above: Histidine metabolism - Pseudomonas aeruginosa PAO1
KEGG pathway pae00340
Class: Metabolism > Amino acid metabolism

Modules complete in this genome:
- Histidine biosynthesis, PRPP => histidine (M00026)
- Histidine degradation, histidine => N-formiminoglutamate => glutamate (M00045)
